Rubiscoshunt in an organism or community that the file does not name
Subsystem of PlantCoreMetabolism v2.1.0 (corihart/Thesis_code), a genome-scale metabolic model of an organism or community that the file does not name. It holds 14 reactions.

1. RIBULP3EPIM-RXN:ribulose phosphate 3-epimerase, EC 5.1.3.1
   RIBULOSE-5P <=> XYLULOSE-5-PHOSPHATE  (cytoplasm)

2. 3PGAREARR-RXN:Phosphoglycerate mutase, EC 5.4.2.1
   3-Phosphoglycerate <=> 2-PG  (cytoplasm)

3. 2PGADEHYDRAT-RXN:Phosphopyruvate hydratase, EC 4.2.1.11
   2-PG <=> H2O + PHOSPHO-ENOL-PYRUVATE  (cytoplasm)

4. PEPDEPHOS-RXN:Pyruvate kinase, EC 2.7.1.40
   PHOSPHO-ENOL-PYRUVATE + ADP + 0.84 H+ => Pyruvate + ATP  (cytoplasm)

5. RIBULOSE-BISPHOSPHATE-CARBOXYLASE-RXN:Ribulose-bisphosphate carboxylase, EC 4.1.1.39
   H2O + CARBON-DIOXIDE + D-RIBULOSE-15-P2 + Weights to balance RuBP carboxygenase oxygenase balance => 2 3-Phosphoglycerate + 2 H+  (plastid)

6. 3PGAREARR-RXN:Phosphoglycerate mutase, EC 5.4.2.1
   3-Phosphoglycerate <=> 2-PG  (plastid)

7. 2PGADEHYDRAT-RXN:Phosphopyruvate hydratase, EC 4.2.1.11
   2-PG => H2O + PHOSPHO-ENOL-PYRUVATE  (plastid) Closed in the default model.

8. PEPDEPHOS-RXN:Pyruvate kinase, EC 2.7.1.40
   PHOSPHO-ENOL-PYRUVATE + ADP + H+ => Pyruvate + ATP  (plastid)

9. 1TRANSKETO-RXN:Transketolase, EC 2.2.1.1
   Glyceraldehyde3-phosphate + D-SEDOHEPTULOSE-7-P <=> RIBOSE_5P + XYLULOSE-5-PHOSPHATE  (plastid)

10. RIB5PISOM-RXN:Ribose 5-phosphate epimerase, EC 5.3.1.6
   RIBOSE_5P <=> RIBULOSE-5P  (plastid)

11. RIBULP3EPIM-RXN:ribulose phosphate 3-epimerase, EC 5.1.3.1
   RIBULOSE-5P <=> XYLULOSE-5-PHOSPHATE  (plastid)

12. 2TRANSKETO-RXN:Transketolase, EC 2.2.1.1
   ERYTHROSE-4P + XYLULOSE-5-PHOSPHATE <=> FRUCTOSE-6P + Glyceraldehyde3-phosphate  (plastid)

13. TRANSALDOL-RXN:Transaldolase, EC 2.2.1.2
   Glyceraldehyde3-phosphate + D-SEDOHEPTULOSE-7-P <=> ERYTHROSE-4P + FRUCTOSE-6P  (plastid)

14. PHOSPHORIBULOKINASE-RXN:Phosphoribulokinase, EC 2.7.1.19
   RIBULOSE-5P + ATP => D-RIBULOSE-15-P2 + ADP + H+  (plastid)